61646.0 (lanl/friendlyNets): genome-scale metabolic model of Lelliottia amnigena
File 61646.0.xml in the GitHub repository lanl/friendlyNets.

The model has 1665 reactions, 1387 metabolites and 1246 genes. Metabolites by compartment: cytosol 1239, extracellular space 148.
The model file names no subsystems; reactions are grouped by the subsystem or pathway that their identifiers have in BiGG, VMH, KEGG or MetaCyc, so a group may be only a fragment of its pathway.

Subsystems (reactions, genes):
- Reactions with no subsystem: 402, 277
- Transport: 191, 342
- Exchange and demand reactions: 151, 0
- Purine metabolism: 81, 67
- Pyrimidine metabolism: 76, 46
- Fatty acid biosynthesis: 35, 14
- Cysteine and methionine metabolism: 32, 29
- Arginine and proline metabolism: 29, 36
- Glycine, serine and threonine metabolism: 27, 33
- Porphyrin and chlorophyll metabolism: 24, 16
- Glycolysis / Gluconeogenesis: 21, 43
- Phenylalanine, tyrosine and tryptophan biosynthesis: 21, 18
- Pentose phosphate pathway: 21, 21
- Alanine, aspartate and glutamate metabolism: 20, 32
- Pentose and glucuronate interconversions: 19, 19
- Nicotinate and nicotinamide metabolism: 19, 23
- Amino sugar and nucleotide sugar metabolism: 19, 17
- Lipopolysaccharide biosynthesis: 19, 17
- Folate biosynthesis: 17, 13
- Ubiquinone and other terpenoid-quinone biosynthesis: 17, 24
- Fructose and mannose metabolism: 15, 13
- Histidine metabolism: 15, 13
- Fatty acid elongation: 14, 6
- Galactose metabolism: 14, 19
- Pyruvate metabolism: 13, 19
- Starch and sucrose metabolism: 13, 14
- Vitamin B6 metabolism: 13, 14
- Pantothenate and CoA biosynthesis: 13, 11
- Lysine biosynthesis: 12, 9
- Terpenoid backbone biosynthesis: 12, 8
- Citrate cycle (TCA cycle): 11, 12
- Riboflavin metabolism: 11, 8
- Valine, leucine and isoleucine biosynthesis: 11, 15
- Glyoxylate and dicarboxylate metabolism: 10, 19
- biotin biosynthesis I: 10, 7
- Thiamine metabolism: 9, 7
- Fatty Acid Degradation: 9, 6
- Glutathione metabolism: 8, 15
- One carbon pool by folate: 8, 7
- Propanoate metabolism: 8, 14
- Biotin metabolism: 8, 8
- Peptidoglycan biosynthesis: 7, 5
- superpathway of chorismate metabolism: 7, 6
- Valine, leucine and isoleucine degradation: 7, 5
- molybdenum cofactor biosynthesis: 7, 6
- Streptomycin biosynthesis: 6, 6
- Methane metabolism: 6, 8
- Phenylalanine metabolism: 6, 18
- Nitrogen metabolism: 6, 9
- Glycerolipid metabolism: 5, 8
- Ascorbate and aldarate metabolism: 5, 3
- Glycerophospholipid metabolism: 5, 5
- Sulfur metabolism: 4, 7
- enterobacterial common antigen biosynthesis: 4, 4
- Lysine degradation: 3, 2
- Taurine and hypotaurine metabolism: 3, 4
- Carbon fixation in photosynthetic organisms: 3, 7
- D-Glutamine and D-glutamate metabolism: 3, 3
- Butanoate metabolism: 3, 4
- beta-Alanine metabolism: 3, 3
- 6-hydroxymethyl-dihydropterin diphosphate biosynthesis II (Methanocaldococcus): 3, 0
- glycine biosynthesis II: 3, 0
- Biosynthesis of siderophore group nonribosomal peptides: 2, 3
- glycerol-3-phosphate to cytochrome bo oxidase electron transfer: 2, 4
- Lipid A-core biosynthesis (E. coli K-12): 2, 2
- 2-deoxy-D-glucose 6-phosphate degradation: 2, 3
- Inositol phosphate metabolism: 2, 1
- mixed acid fermentation: 2, 6
- Aminobenzoate degradation: 2, 3
- Carbon fixation pathways in prokaryotes: 2, 5
- Lipoic acid metabolism: 2, 1
- ATP biosynthesis: 2, 9
- adenosylcobalamin biosynthesis II (aerobic): 2, 1
- D-Alanine metabolism: 2, 4
- aerobic respiration I (cytochrome c): 2, 11
- long-chain fatty acid activation: 2, 2
- Tryptophan metabolism: 2, 2
- thiazole biosynthesis II (aerobic bacteria): 2, 2
- bis(guanylyl molybdenum cofactor) biosynthesis: 2, 1
- Phosphonate and phosphinate metabolism: 2, 5
- superpathway of fatty acid biosynthesis II (plant): 2, 0
- S-adenosyl-L-methionine cycle I: 1, 1
- superpathway of (Kdo)2-lipid A biosynthesis: 1, 2
- (aminomethyl)phosphonate degradation: 1, 2
- spermine and spermidine degradation I: 1, 1
- sporopollenin precursors biosynthesis: 1, 1
- Cyanoamino acid metabolism: 1, 2
- ketogluconate metabolism: 1, 1
- L-lysine biosynthesis I: 1, 1
- glycerol degradation I: 1, 1
- superpathway of phospholipid biosynthesis I (bacteria): 1, 1
- superoxide radicals degradation: 1, 3
- TCA cycle VII (acetate-producers): 1, 1
- glucose and glucose-1-phosphate degradation: 1, 2
- Butirosin and neomycin biosynthesis: 1, 1
- Aminoacyl-tRNA biosynthesis: 1, 1
- rubber biosynthesis: 1, 1
- glycerol degradation V: 1, 1
- formaldehyde oxidation II (glutathione-dependent): 1, 1
- heterolactic fermentation: 1, 1
- Tyrosine metabolism: 1, 1
- superpathway of methylglyoxal degradation: 1, 2
- Biosynthesis of unsaturated fatty acids: 1, 1
- ophiobolin F biosynthesis: 1, 1
- Selenocompound metabolism: 1, 1
- L-methionine salvage from L-homocysteine: 1, 1
- pyruvate to cytochrome bo oxidase electron transfer: 1, 1
- Styrene degradation: 1, 2
- trehalose biosynthesis I: 1, 1
- superpathway of histidine, purine, and pyrimidine biosynthesis: 1, 1
- 9-decynoate biosynthesis: 1, 2
- muropeptide degradation: 1, 1
- sedoheptulose bisphosphate bypass: 1, 1
- pyruvate fermentation to ethanol II: 1, 1
- superpathway of purine nucleotides de novo biosynthesis II: 1, 1
- pentose phosphate pathway (oxidative branch) I: 1, 1
- aminopropanol phosphate biosynthesis II: 1, 1
- superpathway of fucose and rhamnose degradation: 1, 1
- thiamine diphosphate biosynthesis I (E. coli): 1, 1
- prenylated FMNH2 biosynthesis: 1, 1
- biotin biosynthesis II: 1, 1
- thiazole biosynthesis I (facultative anaerobic bacteria): 1, 1
- guanylyl molybdenum cofactor biosynthesis: 1, 1
- pyruvate fermentation to acetate and lactate I: 1, 3
- arsenic detoxification (yeast): 1, 2
- methylerythritol phosphate pathway I: 1, 1
- lipoate biosynthesis and incorporation III (Bacillus): 1, 1
- glycogen degradation I: 1, 1
- L-lysine degradation VII: 1, 0
- pyridoxal 5'-phosphate biosynthesis II: 1, 0
- fatty acid elongation -- saturated: 1, 0

Biomass reaction biomass: 0.0250106 core oligosaccharide lipid A + 0.0311453 Stearoylcardiolipin (B. subtilis) + 0.00280616 Calomide + 0.00280616 Tetrahydrofolate + 0.00280616 Ubiquinone-8 + 0.00280616 Heme + 0.00280616 Fe2+ + 0.0250106 Peptidoglycan polymer (n subunits) + 0.00280616 Menaquinone 8 + 0.00280616 Riboflavin + 0.00280616 NAD + 0.00280616 Siroheme + 40.1102 ATP + 0.219088 L-Glutamate + 0.0908319 UTP + 0.00280616 FMN + 0.00280616 Spermidine + 0.00280616 CoA + 0.0311453 phosphatidylethanolamine dioctadecanoyl + 0.0311453 Phosphatidylglycerol dioctadecanoyl + 0.00280616 Sulfate + 0.427934 L-Alanine + DNA replication + 0.00280616 Mn2+ + 0.00280616 Zn2+ + 0.211073 L-Threonine + 0.00280616 10-Formyltetrahydrofolate + 0.00280616 Pyridoxal phosphate + 0.00280616 BIOT + 0.00280616 ACP + 0.246697 L-Arginine + 0.00280616 S-Adenosyl-L-methionine + 0.0157642 TTP + Protein biosynthesis + 0.135407 GTP + 0.375389 L-Leucine + 0.00280616 GSH + 0.00280616 Co2+ + 0.00280616 Cu2+ + 0.200831 L-Aspartate + 0.184355 L-Proline + 0.0841036 CTP + 0.00280616 2-Demethylmenaquinone 8 + 0.241799 L-Isoleucine + 0.219088 L-Glutamine + 0.00280616 NADP + 0.00280616 5-Methyltetrahydrofolate + 0.00280616 Ca2+ + 0.50987 Glycine + 0.154519 L-Phenylalanine + RNA transcription + 0.00280616 Putrescine + 0.0162769 dCTP + 0.200831 L-Asparagine + 0.127801 L-Methionine + 0.00280616 UDP-N-acetylglucosamine + 0.0157642 dATP + 0.00280616 Cl- + 0.352233 L-Valine + 0.0250106 Bactoprenyl diphosphate + 0.120677 L-Tyrosine + 0.0472019 L-Tryptophan + 0.0162769 dGTP + 0.00280616 fe3 + 0.0761465 L-Cysteine + 0.00280616 TPP + 0.0792636 L-Histidine + 35.5403 H2O + 0.00280616 FAD + 0.179456 L-Serine + 0.00280616 K+ + 0.285438 L-Lysine + 0.00280616 Mg => Biomass + 0.00280616 Dimethylbenzimidazole + 0.00280616 apo-ACP + 40 ADP + 40 H+ + 0.4846 PPi + 39.9972 Phosphate + 0.0250106 Peptidoglycan polymer (n-1 subunits) + 0.00280616 Cobinamide